Lipoic acid metabolism in Flavobacterium indicum (strain DSM 17447 / CIP 109464 / GPTSA100-9)
Subsystem of Path2Models BMID000000141683, a genome-scale metabolic model of Flavobacterium indicum (strain DSM 17447 / CIP 109464 / GPTSA100-9). It holds 4 reactions and 2 genes.
The model assigns no subsystems; reactions are grouped by the KEGG pathway of their KEGG reaction, so a group may be only a fragment of its pathway. Arrows are two-way because the pipeline did not curate directions.

- 2 5'-deoxyadenosine + 2 L-methionine zwitterion + a [lipoyl-carrier protein] N6-lipoyl-L-lysine ⇌ 2 S-adenosyl-L-methionine + Protein N6-(octanoyl)lysine + 2 a sulfur acceptor in the intracellular. protein N6-(octanoyl)lysine:sulfur sulfurtransferase (EC 2.8.1.8), encoded by KQS_10650.
- apoprotein + octanoyl-[acyl-carrier protein] ⇌ Protein N6-(octanoyl)lysine + holo-[acyl-carrier protein] in the intracellular. octanoyl-[acp]:protein N6-octanoyltransferase (EC 2.3.1.181), encoded by KQS_10860.
- holo-[acyl-carrier protein] + a [lipoyl-carrier protein] N6-lipoyl-L-lysine ⇌ Lipoyl-[acp] + apoprotein in the intracellular. lipoyl-[acp]:protein N6-lipoyltransferase (EC 2.3.1.181), encoded by KQS_10860.
- 2 5'-deoxyadenosine + 2 L-methionine zwitterion + Lipoyl-[acp] ⇌ 2 S-adenosyl-L-methionine + 2 a sulfur acceptor + octanoyl-[acyl-carrier protein] in the intracellular. octanoyl-[acp]:sulfur sulfurtransferase (EC 2.8.1.8), encoded by KQS_10650.

Genes: KQS_10650, KQS_10860